Purine and Pyrimidine Biosynthesis in an organism or community that the file does not name
Subsystem of SRR9222208.asm1 (Gibbons-Lab/2021_microbiome_course_data), a genome-scale metabolic model of an organism or community that the file does not name. It holds 30 reactions and 37 genes.
The model file names no subsystems; reactions are grouped by the subsystem or pathway that their identifiers have in BiGG, VMH, KEGG or MetaCyc, so a group may be only a fragment of its pathway.

1. Phosphoribosylaminoimidazole carboxylase (mutase rxn) (AIRC3), EC 5.4.99.18
   5-amino-1-(5-phospho-D-ribosyl)imidazole-4-carboxylate <-> 5-phosphoribosyl-5-carboxyaminoimidazole  (cytosol)
   Genes: k141_1140_166

2. Aspartate carbamoyltransferase (ASPCT), EC 2.1.3.2
   L-Aspartate + Carbamoyl phosphate -> N-Carbamoyl-L-aspartate + H+ + Phosphate  (cytosol)
   Genes: k141_210_5 or k141_210_6 or k141_210_8 or (k141_210_5 and k141_210_6)

3. Dihydroorotase (DHORTS), EC 3.5.2.3
   (S)-Dihydroorotate + H2O <-> N-Carbamoyl-L-aspartate + H+  (cytosol)
   Genes: k141_1140_195 or k141_210_5 or k141_210_6

4. CTP synthase (glutamine) (CTPS2), EC 6.3.4.2
   ATP + L-Glutamine + H2O + UTP -> ADP + CTP + L-Glutamate + 2 H+ + Phosphate  (cytosol)
   Genes: k141_1301_93

5. Dihydoorotic acid dehydrogenase (quinone8) (DHORD2)
   (S)-Dihydroorotate + Ubiquinone-8 -> Orotate + Ubiquinol-8  (cytosol)
   Genes: k141_210_9

6. Orotate phosphoribosyltransferase (ORPT), EC 2.4.2.10
   Orotidine 5'-phosphate + Diphosphate <-> Orotate + 5-Phospho-alpha-D-ribose 1-diphosphate  (cytosol)
   Genes: k141_210_11

7. Glutamine phosphoribosyldiphosphate amidotransferase (GLUPRT), EC 2.4.2.14
   L-Glutamine + H2O + 5-Phospho-alpha-D-ribose 1-diphosphate -> L-Glutamate + Diphosphate + 5-Phospho-beta-D-ribosylamine  (cytosol)
   Genes: k141_1140_160

8. Phosphoribosylglycinamide synthase (PRAGSr), EC 6.3.4.13
   ATP + Glycine + 5-Phospho-beta-D-ribosylamine <-> ADP + N1-(5-Phospho-D-ribosyl)glycinamide + H+ + Phosphate  (cytosol)
   Genes: k141_1140_159 or k141_75_2

9. Phosphoribosylglycinamide formyltransferase (GARFT), EC 2.1.2.2
   10-Formyltetrahydrofolate + N1-(5-Phospho-D-ribosyl)glycinamide <-> N2-Formyl-N1-(5-phospho-D-ribosyl)glycinamide + H+ + 5,6,7,8-Tetrahydrofolate  (cytosol)
   Genes: k141_1140_158 or k141_1140_159 or k141_1140_30 or k141_75_2

10. Phosphoribosylformylglycinamidine synthase (PRFGS), EC 6.3.5.3
   ATP + N2-Formyl-N1-(5-phospho-D-ribosyl)glycinamide + L-Glutamine + H2O -> ADP + 2-(Formamido)-N1-(5-phospho-D-ribosyl)acetamidine + L-Glutamate + 2 H+ + Phosphate  (cytosol)
   Genes: k141_1140_161 or k141_1140_162 or (k141_1140_161 and k141_1140_162) or (k141_1140_161 and k141_1140_162 and k141_1140_163)

11. Phosphoribosylaminoimidazole synthase (PRAIS), EC 6.3.3.1
   ATP + 2-(Formamido)-N1-(5-phospho-D-ribosyl)acetamidine -> ADP + 5-amino-1-(5-phospho-D-ribosyl)imidazole + H+ + Phosphate  (cytosol)
   Genes: k141_1140_159 or k141_75_2

12. Phosphoribosylaminoimidazole carboxylase (AIRC2), EC 6.3.4.18
   5-amino-1-(5-phospho-D-ribosyl)imidazole + ATP + Bicarbonate -> 5-phosphoribosyl-5-carboxyaminoimidazole + ADP + H+ + Phosphate  (cytosol)
   Genes: k141_1140_165 or k141_1140_166

13. Phosphoribosylaminoimidazolecarboxamide formyltransferase (AICART), EC 2.1.2.3
   10-Formyltetrahydrofolate + 5-Amino-1-(5-Phospho-D-ribosyl)imidazole-4-carboxamide <-> 5-Formamido-1-(5-phospho-D-ribosyl)imidazole-4-carboxamide + 5,6,7,8-Tetrahydrofolate  (cytosol)
   Genes: k141_1140_157 or k141_75_1

14. IMP cyclohydrolase (IMPC), EC 2.1.2.3, 3.5.4.10
   H2O + IMP <-> 5-Formamido-1-(5-phospho-D-ribosyl)imidazole-4-carboxamide  (cytosol)
   Genes: k141_1140_157 or k141_75_1

15. GAR transformylase-T (GART), EC 2.1.2.-
   ATP + Formate + N1-(5-Phospho-D-ribosyl)glycinamide -> ADP + N2-Formyl-N1-(5-phospho-D-ribosyl)glycinamide + H+ + Phosphate  (cytosol)
   Genes: k141_1140_158 or k141_9_7

16. Dihydroorotic acid (menaquinone-8) (DHORD5)
   (S)-Dihydroorotate + Menaquinone 8 -> Menaquinol 8 + Orotate  (cytosol)
   Genes: k141_210_9

17. Dihydoorotic acid dehydrogenase  irreversible (DHORDi), EC 1.3.99.11
   (S)-Dihydroorotate + O2 -> Hydrogen peroxide + Orotate  (cytosol)
   Genes: k141_1140_143 or k141_210_9

18. Orotidine-5'-phosphate decarboxylase (OMPDC), EC 4.1.1.23
   H+ + Orotidine 5'-phosphate -> CO2 + UMP  (cytosol)
   Genes: k141_210_10 or k141_210_11

19. Phosphoribosylaminoimidazolesuccinocarboxamide synthase (PRASCSi), EC 6.3.2.6
   5-amino-1-(5-phospho-D-ribosyl)imidazole-4-carboxylate + L-Aspartate + ATP -> (S)-2-[5-Amino-1-(5-phospho-D-ribosyl)imidazole-4-carboxamido]succinate + ADP + H+ + Phosphate  (cytosol)
   Genes: k141_1140_164

20. Adenylosuccinate lyase (ADSL2r), EC 4.3.2.2
   (S)-2-[5-Amino-1-(5-phospho-D-ribosyl)imidazole-4-carboxamido]succinate <-> 5-Amino-1-(5-Phospho-D-ribosyl)imidazole-4-carboxamide + Fumarate  (cytosol)
   Genes: k141_9_8

21. Adenylsuccinate lyase (ADSL1r), EC 4.3.2.2
   N6-(1,2-Dicarboxyethyl)-AMP <-> AMP + Fumarate  (cytosol)
   Genes: k141_9_8

22. Fumarate dependent DHORD (DHORDfum), EC 1.3.98.1
   (S)-Dihydroorotate + Fumarate -> Orotate + Succinate  (cytosol)
   Genes: k141_1140_143

23. YUMP synthetase (YUMPS)
   Alpha-D-Ribose 5-phosphate + Uracil <-> H2O + Pseudouridine 5 phosphate  (cytosol)
   Genes: k141_1140_138 or k141_992_28 or (k141_353_2 and k141_992_28) or (k141_1085_137 and k141_1342_2 and k141_210_2)

24. MNXR70450 (BARB)
   H2O + NAD+ + Uracil <-> Barbiturate + H+ + NADH  (cytosol)

25. Adenylosuccinate synthase (ADSS), EC 6.3.4.4
   L-Aspartate + GTP + IMP -> N6-(1,2-Dicarboxyethyl)-AMP + GDP + 2 H+ + Phosphate  (cytosol)
   Genes: k141_1064_55

26. Guanylate kinase  GMPdATP (GK2), EC 2.7.4.8
   DATP + GMP <-> DADP + GDP  (cytosol)
   Genes: k141_1140_34

27. GMP reductase (GMPR), EC 1.7.1.7
   GMP + 2 H+ + NADPH -> IMP + NADP+ + Ammonium  (cytosol)
   Genes: k141_1192_34

28. IMP dehydrogenase (IMPD), EC 1.1.1.205
   H2O + IMP + NAD+ -> H+ + NADH + Xanthosine 5'-phosphate  (cytosol)
   Genes: k141_1139_52

29. GMP synthase (GMPS), EC 6.3.5.2
   ATP + Ammonium + Xanthosine 5'-phosphate -> AMP + GMP + 2 H+ + Diphosphate  (cytosol)
   Genes: k141_1216_275 or k141_300_2

30. GMP synthase (GMPS2), EC 6.3.5.2
   ATP + L-Glutamine + H2O + Xanthosine 5'-phosphate -> AMP + L-Glutamate + GMP + 2 H+ + Diphosphate  (cytosol)
   Genes: k141_1152_2 or k141_1216_275 or k141_300_2